lipid IVA biosynthesis (2,3-diamino-2,3-dideoxy-D-glucopyranose-containing) in an organism or community that the file does not name
Subsystem of B_thetaiotaomicron_VPI5482 (cumbof/muODE), a genome-scale metabolic model of an organism or community that the file does not name. It holds 5 reactions and 5 genes.

reaction | equation | compartment | EC | gene rule | PMID
UDP-3-O-[(3R)-3-hydroxymyristoyl]-N-acetylglucosamine amidohydrolase | H2O + UDP-3-O-(beta-hydroxymyristoyl)-N-acetylglucosamine <=> Acetate + UDP-3-O-(beta-hydroxymyristoyl)-D-glucosamine | cytosol | 3.5.1.108 | NC_004663_1_4315 | -
(3R)-3-hydroxymyristoyl-[acyl-carrier protein]:UDP-3-O-[(3R)-3-hydroxymyristoyl]-alpha-D-glucosamine N-acetyltransferase | UDP-3-O-(beta-hydroxymyristoyl)-D-glucosamine + HMA => H+ + UDP-2,3-bis(3-hydroxytetradecanoyl)glucosamine + ACP | cytosol | 2.3.1.191 | NC_004663_1_4316 | -
UDP-2,3-bis[(3R)-3-hydroxymyristoyl]-alpha-D-glucosamine 2,3-bis[(3R)-3-hydroxymyristoyl]-beta-D-glucosaminyl 1-phosphate phosphohydrolase | H2O + UDP-2,3-bis(3-hydroxytetradecanoyl)glucosamine => 2 H+ + UMP + Lipid X | cytosol | 3.6.1.54 | NC_004663_1_3790 | -
UDP-2,3-bis(3-hydroxytetradecanoyl)glucosamine:2,3-bis-(3-hydroxytetradecanoyl)-alpha-D-glucosaminyl-1-phosphate 2,3-bis(3-hydroxytetradecanoyl)-glucosaminyltransferase | UDP-2,3-bis(3-hydroxytetradecanoyl)glucosamine + Lipid X <=> UDP + Lipid A disaccharide | cytosol | 2.4.1.182 | NC_004663_1_4109 | -
ATP:2,3,2',3'-tetrakis(3-hydroxytetradecanoyl)-D-glucosaminyl-beta-D-1,6-glucosaminyl-alpha-phosphate 4-O'-phosphotransferase | ATP + Lipid A disaccharide => H+ + ADP + Lipid IV(A) | cytosol | 2.7.1.130 | NC_004663_1_1928 | -